One subsystem of iEC042_1314 (pascalaldo/bigg_models_data), a genome-scale metabolic model of an organism or community that the file does not name: 9 reactions and 1 gene.

1. S-methylmethionine permease (periplasm)
   H+ [periplasm] + S-Methyl-L-methionine [periplasm] => S-Methyl-L-methionine [cytosol] + H+ [cytosol]

2. 2-O-alpha-mannosyl-D-glycerate transport via PEP:Pyr PTS (periplasm)
   2(alpha-D-Mannosyl)-D-glycerate [periplasm] + Phosphoenolpyruvate [cytosol] => Pyruvate [cytosol] + 2(alpha-D-Mannosyl-6-phosphate)-D-glycerate [cytosol]

3. L-idonate transport via proton symport; reversible (periplasm), EC 3.6.3
   H+ [periplasm] + L-Idonate [periplasm] <=> L-Idonate [cytosol] + H+ [cytosol]

4. 5-Dehydro-D-gluconate transport via proton symport; reversible (periplasm)
   H+ [periplasm] + 5-Dehydro-D-gluconate [periplasm] <=> H+ [cytosol] + 5-Dehydro-D-gluconate [cytosol]

5. D-allose transport via ABC system (periplasm)
   D-Allose [periplasm] + ATP [cytosol] + H2O [cytosol] => ADP [cytosol] + Phosphate [cytosol] + D-Allose [cytosol] + H+ [cytosol]

6. Xanthosine transport via proton symport (periplasm)
   Xanthosine [periplasm] + H+ [periplasm] <=> Xanthosine [cytosol] + H+ [cytosol]

7. uridine transport in via proton symport; reversible (periplasm)
   H+ [periplasm] + Uridine [periplasm] <=> Uridine [cytosol] + H+ [cytosol]

8. Indole transport via proton symport; irreversible (periplasm)
   Indole [cytosol] + H+ [cytosol] => Indole [periplasm] + H+ [periplasm]
   Genes: EC042_0501

9. cytidine transport in via proton symport; reversible (periplasm)
   Cytidine [periplasm] + H+ [periplasm] <=> Cytidine [cytosol] + H+ [cytosol]

Subsystem: Inner Membrane